1229492.3 (emmamglass/PATHGENN): Pyruvate metabolism
Organism: Staphylococcus aureus 08BA02176
14 reactions and 25 genes.
The model file names no subsystems; reactions are grouped by the subsystem or pathway that their identifiers have in BiGG, VMH, KEGG or MetaCyc, so a group may be only a fragment of its pathway.
Gene identifiers with a prefix, such as mcht:MCHIJ_28720, appear to be sequence matches in KEGG and can belong to other species.

- (R)-S-Lactoylglutathione <=> GSH + 2-Oxopropanal in the cytosol. (R)-S-Lactoylglutathione methylglyoxal-lyase (isomerizing) (EC 4.4.1.5), encoded by mcht:MCHIJ_28720 or cohn:KCTCHS21_57290 or sam:MW1463.
- H2O + (R)-S-Lactoylglutathione <=> D-Lactate + GSH + H+ in the cytosol. Glyoxalase Ii (EC 3.1.2.6), encoded by sha:SH1371 or sau:SA1375 or pnp:IJ22_35160 or phx:KGNDJEFE_00345 or myg:ASO20_01050 or fsi:Flexsi_0903.
- NAD + D-Lactate <=> NADH + Pyruvate + H+ in the cytosol. D-Lactate Dehydrogenase (EC 1.1.1.28), encoded by sud:ST398NM01_2610 or sug:SAPIG2576.
- CoA + Pyruvate <=> Formate + Acetyl-CoA in the cytosol. Pyruvate Formate Lyase (EC 2.3.1.54), encoded by sau:SA0218.
- CoA + Acetyl adenylate <=> AMP + Acetyl-CoA + H+ in the cytosol. Acetyl Adenylate:Coa Acetyltransferase (EC 6.2.1.1), encoded by sac:SACOL2624 or sar:SAR1811 or lok:Loa_02491.
- Acetyl-CoA + Propionate <=> Acetate + Propionyl-CoA in the cytosol. Acetyl-CoA:propanoate CoA-transferase (EC 2.8.3.1), encoded by sug:SAPIG0245.
- ATP + Acetate => PPi + Acetyl adenylate in the cytosol. ATP:acetate adenylyltransferase (EC 6.2.1.1), encoded by sac:SACOL2624 or sar:SAR1811 or lok:Loa_02491.
- L-Malate + NAD <=> NADH + CO2 + Pyruvate in the cytosol. 'malic' enzyme (EC 1.1.1.38, 1.1.1.39), encoded by sau:SA1524 or cac:CA_C1596.
- O2 + Phosphate + Pyruvate + H+ => Acetylphosphate + CO2 + H2O2 in the cytosol. Pyruvate:oxygen 2-oxidoreductase (phosphorylating) (EC 1.2.3.3), encoded by sud:ST398NM01_2589.
- H2O + Acetylphosphate => Phosphate + Acetate + H+ in the cytosol. Acylphosphatase (EC 3.6.1.7), encoded by sug:SAPIG1406.
- NTP + Pyruvate <=> NDP + Phosphoenolpyruvate + H+ in the cytosol. NTP:pyruvate O2-phosphotransferase (EC 2.7.1.40), encoded by sud:ST398NM01_1751.
- H2O + 2-Oxopropanal => H+ + D-Lactate in the cytosol. (R)-Lactate Hydro-Lyase (EC 4.2.1.130), encoded by sud:ST398NM01_0626.
- D-Lactaldehyde + NAD <=> NADH + H+ + 2-Oxopropanal in the cytosol. D-Lactaldehyde Dehydrogenase (EC 1.1.1.21, 1.1.1.78, 1.1.1.79), encoded by bpf:BpOF4_16080.
- FAD + L-Malate <=> Oxaloacetate + FADH2 in the cytosol. (S)-Malate:(acceptor) oxidoreductase (EC 1.1.5.4), encoded by sau:SA2400 or sar:SAR2454.

Genes: sac:SACOL2624, sar:SAR1811, lok:Loa_02491, sau:SA0218, mcht:MCHIJ_28720, cohn:KCTCHS21_57290, sam:MW1463, sha:SH1371, sau:SA1375, pnp:IJ22_35160, phx:KGNDJEFE_00345, myg:ASO20_01050, fsi:Flexsi_0903, sau:SA1524, cac:CA_C1596, sud:ST398NM01_0626, sud:ST398NM01_2610, sug:SAPIG2576, sug:SAPIG1406, sug:SAPIG0245, sud:ST398NM01_2589, sau:SA2400, sar:SAR2454, sud:ST398NM01_1751, bpf:BpOF4_16080